One subsystem of Paenibacillus Central Carbon Metabolism (QTB-HHU/Paenibacillus), a genome-scale metabolic model of an organism or community that the file does not name: 8 reactions and 5 genes.
The model file names no subsystems; reactions are grouped by the subsystem or pathway that their identifiers have in BiGG, VMH, KEGG or MetaCyc, so a group may be only a fragment of its pathway.

reaction | equation | compartment | EC | gene rule | PMID
1,6-Diphosphofructose aldolase | fructose-1,6-bisphosphate <-> dihydroxyacetone phosphate + D-glyceraldehyde 3-phosphate | STD | - | WP_016818574.1 | -
D-Glyceraldehyde-3-phosphate ketol-isomerase | D-glyceraldehyde 3-phosphate <-> dihydroxyacetone phosphate | STD | - | - | -
1TRANSKETO-RXN | D-sedoheptulose 7-phosphate + D-glyceraldehyde 3-phosphate <-> D-xylulose 5-phosphate + ribose-5-phosphate | STD | - | WP_017427246.1 | -
D-Ribose-5-phosphate ketol-isomerase | ribose-5-phosphate <-> D-ribulose 5-phosphate | STD | - | - | -
D-Ribulose-5-phosphate 3-epimerase | D-ribulose 5-phosphate <-> D-xylulose 5-phosphate | STD | - | WP_016822345.1 | -
D-Fructose 6-phosphate:D-glyceraldehyde-3-phosphate glycolaldehyde transferase | D-xylulose 5-phosphate + D-erythrose 4-phosphate <-> D-fructose 6-phosphate + D-glyceraldehyde 3-phosphate | STD | - | WP_017427246.1 | -
D-fructose 1,6-diphosphatase | H2O + fructose-1,6-bisphosphate -> D-fructose 6-phosphate + phosphate | STD | - | WP_017428486 | -
ATP:3-phospho-D-glycerate 1-phosphotransferase | 3-phospho-D-glycerate + ATP <-> 1,3-bisphospho-D-glycerate + ADP | STD | - | WP_016822196.1 | -

Subsystem: Calvin-Benson-Bassham cycle